Cardiolipin Biosynthesis CL(11:0/12:0/a-13:0/i-15:0) (SMP0665471)

Organism: Rattus norvegicus
Category: Metabolite Pathway / Metabolic
Propagated by homology from SMP0224959

Description:
Cardiolipin (CL) is an important component of the inner mitochondrial membrane where it constitutes about 20% of the total lipid composition. It is essential for the optimal function of numerous enzymes that are involved in mitochondrial energy metabolism (Wikipedia). Cardiolipin biosynthesis occurs mainly in the mitochondria, but there also exists an alternative synthesis route for CDP-diacylglycerol that takes place in the endoplasmic reticulum. This second route may supplement this pathway. All membrane-localized enzymes are coloured dark green in the image. First, dihydroxyacetone phosphate (or glycerone phosphate) from glycolysis is used by the cytosolic enzyme glycerol-3-phosphate dehydrogenase [NAD(+)] to synthesize sn-glycerol 3-phosphate. Second, the mitochondrial outer membrane enzyme glycerol-3-phosphate acyltransferase esterifies an acyl-group to the sn-1 position of sn-glycerol 3-phosphate to form 1-acyl-sn-glycerol 3-phosphate (lysophosphatidic acid or LPA). Third, the enzyme 1-acyl-sn-glycerol-3-phosphate acyltransferase converts LPA into phosphatidic acid (PA or 1,2-diacyl-sn-glycerol 3-phosphate) by esterifying an acyl-group to the sn-2 position of the glycerol backbone. PA is then transferred to the inner mitochondrial membrane to continue cardiolipin synthesis. Fourth, magnesium-dependent phosphatidate cytidylyltransferase catalyzes the conversion of PA into CDP-diacylglycerol. Fifth, CDP-diacylglycerol--glycerol-3-phosphate 3-phosphatidyltransferase synthesizes phosphatidylglycerophosphate (PGP). Sixth, phosphatidylglycerophosphatase and protein-tyrosine phosphatase dephosphorylates PGP to form phosphatidylglycerol (PG). Last, cardiolipin synthase catalyzes the synthesis of cardiolipin by transferring a phosphatidyl group from a second CDP-diacylglycerol to PG. It requires a divalent metal cation cofactor.

References:
PMID 15057822, PMID 22673903, PMID 15489334, PMID 15632090